One subsystem of GCF_019131515.1 (pascalaldo/bigg_models_data), a genome-scale metabolic model of an organism or community that the file does not name: 7 reactions and 3 genes.
The model file names no subsystems; reactions are grouped by the subsystem or pathway that their identifiers have in BiGG, VMH, KEGG or MetaCyc, so a group may be only a fragment of its pathway.

reaction | equation | compartment | EC | gene rule | PMID
Deoxycytidine kinase | ATP + Deoxycytidine -> ADP + DCMP + H+ | cytosol | 2.7.1.145, 2.7.1.213, 2.7.1.74 | CLOINNGCF_019131515_16285 | -
NAD kinase  GTP | GTP + NAD+ -> GDP + H+ + NADP+ | cytosol | 2.7.1.23 | CLOINNGCF_019131515_11890 | -
NAD kinase  dATP | DATP + NAD+ -> DADP + H+ + NADP+ | cytosol | 2.7.1.23 | CLOINNGCF_019131515_11890 | -
NAD kinase  dGTP | DGTP + NAD+ -> DGDP + H+ + NADP+ | cytosol | 2.7.1.23 | CLOINNGCF_019131515_11890 | -
NAD kinase  dCTP | DCTP + NAD+ -> DCDP + H+ + NADP+ | cytosol | 2.7.1.23 | CLOINNGCF_019131515_11890 | -
NAD kinase  dTTP | DTTP + NAD+ -> DTDP + H+ + NADP+ | cytosol | 2.7.1.23 | CLOINNGCF_019131515_11890 | -
Phosphoribosylaminoimidazole synthetase | ATP + 2-(Formamido)-N1-(5-phospho-D-ribosyl)acetamidine -> ADP + 5-amino-1-(5-phospho-D-ribosyl)imidazole + H+ + Phosphate | cytosol | 6.3.3.1 | CLOINNGCF_019131515_15370 | -

Subsystem: Nucleotides and nucleic acids